# Citrate cycle (TCA cycle) - Mycoplasmopsis bovis PG45
KEGG pathway mbv00020
Organism: Mycoplasmopsis bovis PG45 (Prokaryotes > Bacteria > Mycoplasmatota > Mycoplasmopsis)
Derived from the reference map by orthology, which does not show that the pathway is active here.
Class: Metabolism > Carbohydrate metabolism

The citrate cycle (TCA cycle, Krebs cycle) is an important aerobic pathway for the final steps of the oxidation of carbohydrates and fatty acids. The cycle starts with acetyl-CoA, the activated form of acetate, derived from glycolysis and pyruvate oxidation for carbohydrates and from beta oxidation of fatty acids. The two-carbon acetyl group in acetyl-CoA is transferred to the four-carbon compound of oxaloacetate to form the six-carbon compound of citrate. In a series of reactions two carbons in citrate are oxidized to CO2 and the reaction pathway supplies NADH for use in the oxidative phosphorylation and other metabolic processes. The pathway also supplies important precursor metabolites including 2-oxoglutarate. At the end of the cycle the remaining four-carbon part is transformed back to oxaloacetate. According to the genome sequence data, many organisms seem to lack genes for the full cycle, but contain genes for specific segments.

## Reactions
* Enzyme N6-(dihydrolipoyl)lysine <=> Enzyme N6-(lipoyl)lysine. Enzyme N6-(dihydrolipoyl)lysine + NAD+ <=> Enzyme N6-(lipoyl)lysine + NADH + H+ (R07618, EC 1.8.1.4). Catalysed by dihydrolipoyl dehydrogenase: pdhD (MBOVPG45_0108).
* Pyruvate + Thiamin diphosphate => 2-(alpha-Hydroxyethyl)thiamine diphosphate. Pyruvate + Thiamin diphosphate <=> 2-(alpha-Hydroxyethyl)thiamine diphosphate + CO2 (R00014, EC 1.2.4.1). Catalysed by pyruvate dehydrogenase E1 component subunit alpha: pdhA (MBOVPG45_0104); pyruvate dehydrogenase E1 component subunit beta: pdhB (MBOVPG45_0105).
* 2-(alpha-Hydroxyethyl)thiamine diphosphate + Enzyme N6-(lipoyl)lysine <=> [Dihydrolipoyllysine-residue acetyltransferase] S-acetyldihydrolipoyllysine + Thiamin diphosphate (R03270, EC 1.2.4.1). Catalysed by pyruvate dehydrogenase E1 component subunit alpha: pdhA; pyruvate dehydrogenase E1 component subunit beta: pdhB.
